GCA_000024945.1 (dienerlab/2026_strain_course): acetate and ATP formation from acetyl-CoA I
Organism: an organism or community that the file does not name
3 reactions and 2 genes.

1. acetyl-CoA:phosphate acetyltransferase, EC 2.3.1.8
   Phosphate + Acetyl-CoA <-> CoA + Acetylphosphate  (cytosol)
   Genes: CP001820_1_1718
   KEGG R00230; MetaNetX MNXR103319

2. ATP:acetate phosphotransferase, EC 2.7.2.1
   ATP + Acetate <-> ADP + Acetylphosphate  (cytosol)
   Genes: CP001820_1_1232
   KEGG R00315; MetaNetX MNXR95269

3. ATP:propanoate phosphotransferase, EC 2.7.2.15, 2.7.2.1
   ATP + Propionate <-> ADP + Propionyl phosphate  (cytosol)
   Genes: CP001820_1_1232
   KEGG R01353; MetaNetX MNXR106946